Nicotinate and nicotinamide metabolism in Lactobacillus acetotolerans
Subsystem of Lactobacillus acetotolerans strain UBA4886 (Tjmoutinho/Lactobacillus), a genome-scale metabolic model of Lactobacillus acetotolerans. It holds 6 reactions and 5 genes.
The model file names no subsystems; reactions are grouped by the subsystem or pathway that their identifiers have in BiGG, VMH, KEGG or MetaCyc, so a group may be only a fragment of its pathway.

1. ATP:N-ribosylnicotinamide 5'-phosphotransferase (rxn01671_c), EC 2.7.1.22
   ATP + N-Ribosylnicotinamide <-> ADP + H+ + Nicotinamide ribonucleotide  (cytosol)
   Genes: 1600_._16_._peg_._66

2. ATP:nicotinamide-nucleotide adenylyltransferase (rxn00105_c), EC 2.7.7.1, 2.7.7.18
   ATP + Nicotinamide ribonucleotide <-> NAD + PPi  (cytosol)
   Genes: 1600_._16_._peg_._872

3. Nicotinate-nucleotide:pyrophosphate phosphoribosyltransferase (carboxylating) (rxn02402_c), EC 2.4.2.19
   H+ + PRPP + Quinolinate -> CO2 + PPi + Nicotinate ribonucleotide  (cytosol)
   Genes: 1600_._16_._peg_._264

4. ATP:nicotinamide-nucleotide adenylyltransferase (rxn02155_c), EC 2.7.7.1, 2.7.7.18
   ATP + Nicotinate ribonucleotide <-> PPi + Deamido-NAD  (cytosol)
   Genes: 1600_._16_._peg_._872 or 1600_._16_._peg_._872

5. deamido-NAD+:ammonia ligase (AMP-forming) (rxn00138_c), EC 6.3.1.5, 6.3.5.1
   ATP + NH3 + Deamido-NAD -> NAD + PPi + AMP + 2 H+  (cytosol)
   Genes: 1600_._16_._peg_._1109

6. Nicotinate D-ribonucleotide:diphosphate phosphoribosyltransferase (rxn01265_c), EC 2.4.2.11
   PPi + Nicotinate ribonucleotide <-> PRPP + Niacin  (cytosol)
   Genes: 1600_._16_._peg_._1108